Cardiolipin Biosynthesis CL(14:0/18:0/18:1(9Z)/18:3(6Z,9Z,12Z)) (SMP0083005, PW084023)

Organism: Caenorhabditis elegans
Category: Metabolite Pathway / Metabolic

Summary
Cardiolipin (CL) is an important component of the inner mitochondrial membrane where it constitutes about 20% of the total lipid composition. It is essential for the optimal function of numerous enzymes that are involved in mitochondrial energy metabolism (Wikipedia). Cardiolipin biosynthesis occurs mainly in the mitochondria, but there also exists an alternative synthesis route for CDP-diacylglycerol that takes place in the endoplasmic reticulum. This second route may supplement this pathway. All membrane-localized enzymes are coloured dark green in the image. First, dihydroxyacetone phosphate (or glycerone phosphate) from glycolysis is used by the cytosolic enzyme glycerol-3-phosphate dehydrogenase [NAD(+)] to synthesize sn-glycerol 3-phosphate. Second, the mitochondrial outer membrane enzyme glycerol-3-phosphate acyltransferase esterifies an acyl-group to the sn-1 position of sn-glycerol 3-phosphate to form 1-acyl-sn-glycerol 3-phosphate (lysophosphatidic acid or LPA). Third, the enzyme 1-acyl-sn-glycerol-3-phosphate acyltransferase converts LPA into phosphatidic acid (PA or 1,2-diacyl-sn-glycerol 3-phosphate) by esterifying an acyl-group to the sn-2 position of the glycerol backbone. PA is then transferred to the inner mitochondrial membrane to continue cardiolipin synthesis. Fourth, magnesium-dependent phosphatidate cytidylyltransferase catalyzes the conversion of PA into CDP-diacylglycerol. Fifth, CDP-diacylglycerol--glycerol-3-phosphate 3-phosphatidyltransferase synthesizes phosphatidylglycerophosphate (PGP). Sixth, phosphatidylglycerophosphatase and protein-tyrosine phosphatase dephosphorylates PGP to form phosphatidylglycerol (PG). Last, cardiolipin synthase catalyzes the synthesis of cardiolipin by transferring a phosphatidyl group from a second CDP-diacylglycerol to PG.

Steps
1. NADH + Dihydroxyacetone phosphate + Hydrogen Ion => NAD + Glycerol 3-phosphate; catalysed by Glycerol-3-phosphate dehydrogenase [NAD(+)], cytoplasmic (gpdh-2)
2. Tetradecanoyl-CoA + Glycerol 3-phosphate => Coenzyme A + LPA(14:0/0:0); catalysed by Probable glycerol-3-phosphate acyltransferase, mitochondrial (acl-6)
3. Stearoyl-CoA + LPA(14:0/0:0) => Coenzyme A + PA(14:0/18:0); catalysed by Putative 1-acyl-sn-glycerol-3-phosphate acyltransferase acl-1 (acl-1)
4. Transport: PA(14:0/18:0) [Mitochondrial Outer Membrane] => PA(14:0/18:0) [Mitochondrial Inner Membrane]
5. Cytidine triphosphate + PA(14:0/18:0) => CDP-DG(14:0/18:0) + Pyrophosphate; catalysed by Phosphatidate cytidylyltransferase (cdgs-1); EC 2.7.7.41
6. CDP-DG(14:0/18:0) + Glycerol 3-phosphate => Cytidine monophosphate + PGP(14:0/18:0); catalysed by CDP-diacylglycerol--glycerol-3-phosphate 3-phosphatidyltransferase (pgs-1); EC 2.7.8.5
7. Water + PGP(14:0/18:0) => PG(14:0/18:0) + Phosphate; catalysed by Uncharacterized protein (F13D11.3)
8. CDP-DG(18:1(9Z)/18:3(6Z,9Z,12Z)) + PG(14:0/18:0) => Cytidine monophosphate + CL(14:0/18:0/18:1(9Z)/18:3(6Z,9Z,12Z)); catalysed by Probable cardiolipin synthase (CMP-forming) (crls-1)

Linked pathways
Glycolysis via Dihydroxyacetone phosphate

Proteins
Probable glycerol-3-phosphate dehydrogenase 2 (gpdh-2, P34517); Probable cardiolipin synthase (CMP-forming) (crls-1, O01916); Uncharacterized protein (F13D11.3, Q19388); CDP-diacylglycerol--glycerol-3-phosphate 3-phosphatidyltransferase (pgs-1, Q9BL79); Phosphatidate cytidylyltransferase (cdgs-1, P53439); Putative 1-acyl-sn-glycerol-3-phosphate acyltransferase acl-1 (acl-1, Q93841); Probable glycerol-3-phosphate acyltransferase, mitochondrial (acl-6, Q22949)

Metabolites
CDP-DG(14:0/18:0); CDP-DG(18:1(9Z)/18:3(6Z,9Z,12Z)); CL(14:0/18:0/18:1(9Z)/18:3(6Z,9Z,12Z)); Coenzyme A; Cytidine monophosphate; Cytidine triphosphate; Dihydroxyacetone phosphate; Glycerol 3-phosphate; Hydrogen Ion; LPA(14:0/0:0); NAD; NADH; PA(14:0/18:0); PG(14:0/18:0); PGP(14:0/18:0); Phosphate; Pyrophosphate; Stearoyl-CoA; Tetradecanoyl-CoA; Water

References
PMID 22409430, PMID 28978773, PMID 26121959, PMID 7906398, PMID 9851916, PMID 24449268